Cardiolipin Biosynthesis CL(a-13:0/i-12:0/i-13:0/i-12:0) (SMP0045388, PW046294)

Organism: Homo sapiens
Category: Disease

Summary:
Cardiolipin (CL) is an important component of the inner mitochondrial membrane where it constitutes about 20% of the total lipid composition. It is essential for the optimal function of numerous enzymes that are involved in mitochondrial energy metabolism. (Wikipedia) Cardiolipin biosynthesis occurs mainly in the mitochondria, but there also exists an alternative synthesis route for CDP-diacylglycerol that takes place in the endoplasmic reticulum. This second route may supplement this pathway. All membrane-localized enzymes are coloured dark green in the image. First, dihydroxyacetone phosphate (or glycerone phosphate) from glycolysis is used by the cytosolic enzyme glycerol-3-phosphate dehydrogenase [NAD(+)] to synthesize sn-glycerol 3-phosphate. Second, the mitochondrial outer membrane enzyme glycerol-3-phosphate acyltransferase esterifies an acyl-group to the sn-1 position of sn-glycerol 3-phosphate to form 1-acyl-sn-glycerol 3-phosphate (lysophosphatidic acid or LPA). Third, the enzyme 1-acyl-sn-glycerol-3-phosphate acyltransferase converts LPA into phosphatidic acid (PA or 1,2-diacyl-sn-glycerol 3-phosphate) by esterifying an acyl-group to the sn-2 position of the glycerol backbone. PA is then transferred to the inner mitochondrial membrane to continue cardiolipin synthesis. Fourth, magnesium-dependent phosphatidate cytidylyltransferase catalyzes the conversion of PA into CDP-diacylglycerol. Fifth, CDP-diacylglycerol--glycerol-3-phosphate 3-phosphatidyltransferase synthesizes phosphatidylglycerophosphate (PGP). Sixth, phosphatidylglycerophosphatase and protein-tyrosine phosphatase dephosphorylates PGP to form phosphatidylglycerol (PG). Last, cardiolipin synthase catalyzes the synthesis of cardiolipin by transferring a phosphatidyl group from a second CDP-diacylglycerol to PG. It requires a divalent metal cation cofactor. Newly synthesized cardiolipins undergo remodeling, a process carried out by the enzyme tafazzin. A mutated tafazzin gene disrupts this post-synthetic remodeling and causes Barth syndrome (BTHS), an X-linked human disease (PMID: 16973164). BTHS patients seem to lack acyl specificity and consequently, many potential cardiolipin species can exist (PMID: 16226238).

Reactions:
1. NADH + Dihydroxyacetone phosphate + Hydrogen Ion => NAD + Glycerol 3-phosphate; enzyme: Glycerol-3-phosphate dehydrogenase [NAD(+)], cytoplasmic (GPD1)
2. Anteisotridecanoyl-CoA + Glycerol 3-phosphate => Coenzyme A + LPA(a-13:0/0:0); enzyme: Glycerol-3-phosphate acyltransferase 1, mitochondrial (GPAM)
3. Isododecanoyl-CoA + LPA(a-13:0/0:0) => Coenzyme A + PA(a-13:0/i-12:0); enzyme: 1-acyl-sn-glycerol-3-phosphate acyltransferase epsilon (AGPAT5)
4. PA(a-13:0/i-12:0) + Cytidine triphosphate => CDP-DG(a-13:0/i-12:0) + Pyrophosphate; enzyme: Phosphatidate cytidylyltransferase 2 (CDS2); EC 2.7.7.41
5. CDP-DG(a-13:0/i-12:0) + Glycerol 3-phosphate => Cytidine monophosphate + PGP(a-13:0/i-12:0); enzyme: CDP-diacylglycerol--glycerol-3-phosphate 3-phosphatidyltransferase, mitochondrial (PGS1); EC 2.7.8.5
6. Water + PGP(a-13:0/i-12:0) => PG(a-13:0/i-12:0) + Phosphate; enzyme: Phosphatidylglycerophosphatase and protein-tyrosine phosphatase 1 (PTPMT1)
7. CDP-DG(i-13:0/i-12:0) + PG(a-13:0/i-12:0) => Cytidine monophosphate + CL(a-13:0/i-12:0/i-13:0/i-12:0); enzyme: Cardiolipin synthase (CRLS1)

Linked pathways:
Glycolysis via Dihydroxyacetone phosphate

Proteins:
Phosphatidate cytidylyltransferase 2 (CDS2, O95674); Cardiolipin synthase (CRLS1, Q9UJA2); CDP-diacylglycerol--glycerol-3-phosphate 3-phosphatidyltransferase, mitochondrial (PGS1, Q32NB8); Glycerol-3-phosphate acyltransferase 1, mitochondrial (GPAM, Q9HCL2); Glycerol-3-phosphate dehydrogenase [NAD(+)], cytoplasmic (GPD1, P21695); Phosphatidylglycerophosphatase and protein-tyrosine phosphatase 1 (PTPMT1, Q8WUK0); 1-acyl-sn-glycerol-3-phosphate acyltransferase epsilon (AGPAT5, Q9NUQ2)

Metabolites:
Anteisotridecanoyl-CoA; CDP-DG(a-13:0/i-12:0); CDP-DG(i-13:0/i-12:0); CL(a-13:0/i-12:0/i-13:0/i-12:0); Coenzyme A; Cytidine monophosphate; Cytidine triphosphate; Dihydroxyacetone phosphate; Glycerol 3-phosphate; Hydrogen Ion; Isododecanoyl-CoA; LPA(a-13:0/0:0); NAD; NADH; PA(a-13:0/i-12:0); PG(a-13:0/i-12:0); PGP(a-13:0/i-12:0); Phosphate; Pyrophosphate; Water

References:
PMID 16678169, PMID 21173190, PMID 22409430, PMID 18238778, PMID 16460752, PMID 24549054, PMID 7772607, PMID 14702039, PMID 17974005